Folate biosynthesis in Pseudomonas protegens CHA0
Subsystem of KBase model GCF_000397205.1, a genome-scale metabolic model of Pseudomonas protegens CHA0. It holds 13 reactions and 12 genes.
The model file names no subsystems; reactions are grouped by the subsystem or pathway that their identifiers have in BiGG, VMH, KEGG or MetaCyc, so a group may be only a fragment of its pathway.

- L-Glutamine + Chorismate <-> L-Glutamate + ADC in the cytosol. chorismate:L-glutamine aminotransferase (EC 2.6.1.85), encoded by PFLCHA0_RS27795 or PFLCHA0_RS27795 or PFLCHA0_RS09440.
- ATP + L-Glutamate + Dihydropteroate -> ADP + Phosphate + H+ + Dihydrofolate in the cytosol. 7,8-dihydropteroate:L-glutamate ligase (ADP-forming) (EC 6.3.2.12, 6.3.2.17), encoded by PFLCHA0_RS10635.
- ATP + L-Glutamate + Tetrahydrofolate -> ADP + Phosphate + H+ + THF-L-glutamate in the cytosol. Tetrahydrofolate:L-glutamate gamma-ligase (ADP-forming) (EC 6.3.2.17), encoded by PFLCHA0_RS10635.
- ADC -> Pyruvate + H+ + ABEE in the cytosol. 4-amino-4-deoxychorismate pyruvate-lyase (EC 4.1.3.38), encoded by PFLCHA0_RS09160.
- ABEE + 2-Amino-4-hydroxy-6-hydroxymethyl-7-8-dihydropteridinediphosphate -> PPi + H+ + Dihydropteroate in the cytosol. 2-amino-4-hydroxy-6-hydroxymethyl-7,8-dihydropteridine-diphosphate:4-aminobenzoate 2-amino-4-hydroxydihydropteridine-6-methenyltransferase (EC 2.5.1.15), encoded by PFLCHA0_RS04255.
- ABEE + 6-hydroxymethyl dihydropterin <-> H2O + Dihydropteroate in the cytosol. 2-amino-4-hydroxy-6-hydroxymethyl-7,8-dihydropteridine:4-aminobenzoate 2-amino-4-hydroxydihydropteridine-6-methenyltransferase (EC 2.5.1.15), encoded by PFLCHA0_RS04255.
- H2O + GTP -> Formamidopyrimidine nucleoside triphosphate in the cytosol. GTP 8,9-hydrolase (EC 3.5.4.16), encoded by (PFLCHA0_RS22120 and PFLCHA0_RS04830 and PFLCHA0_RS11605) or PFLCHA0_RS30600.
- H2O + Formamidopyrimidine nucleoside triphosphate <-> Formate + H+ + 2,5-Diaminopyrimidine nucleoside triphosphate in the cytosol. formamidopyrimidine nucleoside triphosphate amidohydrolase (EC 3.5.4.16), encoded by (PFLCHA0_RS22120 and PFLCHA0_RS04830 and PFLCHA0_RS11605) or PFLCHA0_RS30600.
- 2,5-Diaminopyrimidine nucleoside triphosphate <-> 2,5-Diamino-6-(5'-triphosphoryl-3',4'-trihydroxy-2'-oxopentyl)- amino-4-oxopyrimidine in the cytosol. 2,5-Diaminopyrimidine nucleoside triphosphate mutase (EC 3.5.4.16), encoded by (PFLCHA0_RS22120 and PFLCHA0_RS04830 and PFLCHA0_RS11605) or PFLCHA0_RS30600.
- 2,5-Diamino-6-(5'-triphosphoryl-3',4'-trihydroxy-2'-oxopentyl)- amino-4-oxopyrimidine -> H2O + 7,8-Dihydroneopterin 3'-triphosphate in the cytosol. 2-Amino-4-hydroxy-6-(erythro-1,2,3-trihydroxypropyl) dihydropteridine triphosphate hydrolase (EC 3.5.4.16), encoded by (PFLCHA0_RS22120 and PFLCHA0_RS04830 and PFLCHA0_RS11605) or PFLCHA0_RS30600.
- 3 H2O + 7,8-Dihydroneopterin 3'-triphosphate -> 3 Phosphate + 3 H+ + Dihydroneopterin in the cytosol. 2-Amino-4-hydroxy-6-(erythro-1,2,3-trihydroxypropyl) dihydropteridine triphosphate phosphohydrolase (alkaline optimum) (EC 3.1.3.1), no gene assigned.
- Dihydroneopterin <-> Glycolaldehyde + 6-hydroxymethyl dihydropterin in the cytosol. 2-amino-4-hydroxy-6-(D-erythro-1,2,3-trihydroxypropyl)-7,8-dihydropteridine glycolaldehyde-lyase (EC 4.1.2.25), encoded by PFLCHA0_RS27970.
- ATP + 6-hydroxymethyl dihydropterin <-> AMP + H+ + 2-Amino-4-hydroxy-6-hydroxymethyl-7-8-dihydropteridinediphosphate in the cytosol. ATP:2-amino-4-hydroxy-6-hydroxymethyl-7,8-dihydropteridine 6'-pyrophosphotransferase (EC 2.7.6.3), encoded by PFLCHA0_RS26165 and PFLCHA0_RS27965.

Genes: PFLCHA0_RS04255, PFLCHA0_RS27970, PFLCHA0_RS22120, PFLCHA0_RS04830, PFLCHA0_RS11605, PFLCHA0_RS30600, PFLCHA0_RS26165, PFLCHA0_RS27965, PFLCHA0_RS09160, PFLCHA0_RS27795, PFLCHA0_RS09440, PFLCHA0_RS10635